One subsystem of MAGs_co_8030 (ParkinsonLab/ChickenGIT_modeling), a genome-scale metabolic model of an organism or community that the file does not name: 4 reactions and 2 genes.

reaction | equation | compartment | EC | gene rule | PMID
Acetate:CoA ligase (AMP-forming) | ATP + CoA + Acetate -> H+ + PPi + AMP + Acetyl-CoA | cytosol | 6.2.1.1 | MAGs_co_8030_fna26_8117_9700 | -
ATP:acetate adenylyltransferase | ATP + Acetate -> PPi + Acetyl adenylate | cytosol | 6.2.1.1 | MAGs_co_8030_fna26_8117_9700 | -
acetyl adenylate:CoA acetyltransferase | CoA + Acetyl adenylate -> H+ + AMP + Acetyl-CoA | cytosol | 6.2.1.1 | MAGs_co_8030_fna26_8117_9700 | -
Glycerol:NAD+ oxidoreductase | NAD + Glycerol <-> H+ + NADH + D-Glyceraldehyde | cytosol | 1.1.1.21, 1.1.1.139 | MAGs_co_8030_fna65_3209_2370 | -

Genes: MAGs_co_8030_fna26_8117_9700, MAGs_co_8030_fna65_3209_2370

Subsystem: ethanol degradation II